Glycine, serine, alanine, and threonine metabolism in Streptococcus pneumoniae GA44128
Subsystem of AGORA2 Streptococcus pneumoniae GA44128, a genome-scale metabolic model of Streptococcus pneumoniae GA44128, version 2.01. It holds 12 reactions and 9 genes.

1. aspartate kinase, irreversible
   L-aspartate + ATP -> 4-Phospho-L-aspartate + ADP  (cytosol)
   Genes: 760820.3.416.peg

2. aspartate-semialdehyde dehydrogenase, EC 1.2.1.11
   L-Aspartate 4-semialdehyde + NADP+ + phosphate <-> 4-Phospho-L-aspartate + H+ + NADPH  (cytosol)
   Genes: 760820.3.1044_2.peg

3. Choline sulfate sulfohydrolase, EC 3.1.6.6
   Choline sulfate + H2O -> Choline + H+ + sulfate  (cytosol)
   Genes: CN71_RS11730

4. homoserine dehydrogenase (NADH), EC 1.1.1.3
   L-homoserine + NAD+ <-> L-Aspartate 4-semialdehyde + H+ + NADH  (cytosol)
   Genes: 760820.3.1325.peg

5. homoserine dehydrogenase (NADPH), EC 1.1.1.3
   L-homoserine + NADP+ <-> L-Aspartate 4-semialdehyde + H+ + NADPH  (cytosol)
   Genes: 760820.3.1325.peg

6. homoserine kinase, EC 2.7.1.39
   ATP + L-homoserine -> ADP + H+ + O-phosphonato-L-homoserine(2-)  (cytosol)
   Genes: 760820.3.1324_6.peg

7. Threonine Synthase, EC 4.2.3.1
   H2O + O-phosphonato-L-homoserine(2-) -> phosphate + L-threonine  (cytosol)
   Genes: 760820.3.2052.peg

8. L-Threonine Deaminase, EC 4.3.1.19
   L-threonine -> 2-Oxobutanoate + Ammonium  (cytosol)
   Genes: 760820.3.448_3.peg

9. 3-Phospho-D-glycerateNAD+ 2-oxidoreductase, EC 1.1.1.95
   3-Phospho-D-glycerate + NAD+ <-> 3-phosphonatooxypyruvate(3-) + H+ + NADH  (cytosol)

10. Phosphoserine Transaminase, EC 2.6.1.52
   3-phosphonatooxypyruvate(3-) + L-glutamate -> 2-Oxoglutarate + O-Phospho-L-serine  (cytosol)

11. Phosphoserine Phosphatase (L-Serine), EC 3.1.3.3
   H2O + O-Phospho-L-serine -> phosphate + L-serine  (cytosol)
   Genes: 760820.3.1156_4.peg

12. Glycine Hydroxymethyltransferase, Reversible, EC 2.1.2.1
   L-serine + 5,6,7,8-Tetrahydrofolate <-> Glycine + H2O + 5,10-Methylenetetrahydrofolate  (cytosol)
   Genes: 760820.3.1054.peg

Genes: 760820.3.1044_2.peg, 760820.3.416.peg, CN71_RS11730, 760820.3.1054.peg, 760820.3.1325.peg, 760820.3.1324_6.peg, 760820.3.1156_4.peg, 760820.3.448_3.peg, 760820.3.2052.peg